One subsystem of eiAC560 (shakyawar/SupplMaterial_PhD), a genome-scale metabolic model of Leishmania major strain Friedlin: 18 reactions and 23 genes.
The model file names no subsystems; reactions are grouped by the subsystem or pathway that their identifiers have in BiGG, VMH, KEGG or MetaCyc, so a group may be only a fragment of its pathway.

1. Methionyl tRNA synthetase  mitochondrial, EC 6.1.1.10
   tRNA Met + ATP + L Methionine → L Methionyl tRNA Met + AMP + Diphosphate  (mitochondrion)
   Genes: LmjF21.0810

2. Glutaminyl-tRNA synthetase, EC 6.1.1.18
   tRNA Gln + ATP + L Glutamine → AMP + Diphosphate + L Glutaminyl tRNA Gln  (cytoplasm)
   Genes: LmjF15.1440

3. Glycyl-tRNA synthetase, EC 6.1.1.14
   Glycine + ATP + tRNA Gly → AMP + Diphosphate + Glycyl tRNA Gly  (cytoplasm)
   Genes: LmjF36.3840

4. Tryptophanyl-tRNA synthetase, EC 6.1.1.2
   L Tryptophan + tRNA Trp + ATP → AMP + Diphosphate + L Tryptophanyl tRNA Trp  (cytoplasm)
   Genes: LmjF29.0060 or LmjF23.0300

5. Seryl-tRNA synthetase, EC 6.1.1.11
   tRNA Ser + L Serine + ATP → L Seryl tRNA Ser + AMP + Diphosphate  (cytoplasm)
   Genes: LmjF11.0100

6. Prolyl-tRNA synthetase, EC 6.1.1.15
   L Proline + tRNA Pro + ATP → AMP + Diphosphate + L Prolyl tRNA Pro  (cytoplasm)
   Genes: LmjF18.1210

7. Phenylalanyl-tRNA synthetase, EC 6.1.1.20
   L Phenylalanine + tRNA Phe + ATP → AMP + Diphosphate + L Phenylalanyl tRNA Phe  (cytoplasm)
   Genes: LmjF19.1040 and LmjF32.0870

8. Lysyl-tRNA synthetase, EC 6.1.1.6
   L Lysine + ATP + tRNA Lys → AMP + Diphosphate + L Lysine tRNA Lys  (cytoplasm)
   Genes: LmjF30.0130 or LmjF15.0230

9. Threonyl-tRNA synthetase, EC 6.1.1.3
   L Threonine + ATP + tRNA Thr → AMP + Diphosphate + L Threonyl tRNA Thr  (cytoplasm)
   Genes: LmjF35.1410

10. Arginyl-tRNA synthetase, EC 6.1.1.19
   tRNA Arg + L Arginine + ATP → AMP + Diphosphate + L Arginyl tRNA Arg  (cytoplasm)
   Genes: LmjF27.1310

11. Tyrosyl-tRNA synthetase, EC 6.1.1.1
   tRNA Tyr + ATP + L Tyrosine → L Tyrosyl tRNA Tyr + AMP + Diphosphate  (cytoplasm)
   Genes: LmjF14.1370

12. Histidyl-tRNA synthetase, EC 6.1.1.21
   tRNA His + L Histidine + ATP → AMP + Diphosphate + L Histidyl tRNA His  (cytoplasm)
   Genes: LmjF30.0630

13. Aspartyl-tRNA synthetase, EC 6.1.1.12
   tRNA Asp + ATP + L Aspartate → AMP + Diphosphate + L Aspartyl tRNA Asp  (cytoplasm)
   Genes: LmjF21.0895 or LmjF30.0460

14. Cysteinyl-tRNA synthetase, EC 6.1.1.16
   tRNA Cys + L Cysteine + ATP → AMP + Diphosphate + L Cysteinyl tRNA Cys  (cytoplasm)
   Genes: LmjF12.0250

15. Asparaginyl-tRNA synthetase, EC 6.1.1.22
   tRNA Asn + L Asparagine + ATP → AMP + Diphosphate + L Asparaginyl tRNA Asn  (cytoplasm)
   Genes: LmjF34.2340

16. Valyl-tRNA synthetase, EC 6.1.1.9
   L Valine + tRNA Val + ATP → AMP + Diphosphate + L Valyl tRNA Val  (cytoplasm)
   Genes: LmjF30.3130

17. Isoleucyl-tRNA synthetase, EC 6.1.1.5
   tRNA Ile + L Isoleucine + ATP → AMP + Diphosphate + L Isoleucyl tRNA Ile  (cytoplasm)
   Genes: LmjF36.5620 or LmjF18.1220

18. Leucyl-tRNA synthetase, EC 6.1.1.4
   tRNA Leu + L Leucine + ATP → AMP + Diphosphate + L Leucyl tRNA Leu  (cytoplasm)
   Genes: LmjF13.1100

Genes: LmjF21.0810, LmjF15.1440, LmjF36.3840, LmjF29.0060, LmjF23.0300, LmjF11.0100, LmjF18.1210, LmjF19.1040, LmjF32.0870, LmjF30.0130, LmjF15.0230, LmjF35.1410, LmjF27.1310, LmjF14.1370, LmjF30.0630, LmjF21.0895, LmjF30.0460, LmjF12.0250, LmjF34.2340, LmjF30.3130, LmjF36.5620, LmjF18.1220, LmjF13.1100

Subsystem: tRNA charging